Generated by homology with MetaCyc database (JunGeng/Microbiota-D3): CMP-8-amino-3,8-dideoxy-D-manno-octulosonate biosynthesis
Organism: Haemophilus haemolyticus
3 reactions and 3 genes.

1. 3-deoxy-D-manno-octulosonate 8-phosphate synthase;3-deoxy-8-phosphooctulonate synthase (KDO-8PSYNTH-RXN), EC 2.5.1.55
   D-arabinofuranose 5-phosphate + phosphoenolpyruvate + H2O => 3-deoxy-D-manno-octulosonate 8-phosphate + phosphate  (system)
   Genes: WP_005644760.1

2. 3-deoxy-D-manno-octulosonate 8-phosphate phosphatase (KDO-8PPHOSPHAT-RXN), EC 3.1.3.45
   3-deoxy-D-manno-octulosonate 8-phosphate + H2O => 3-deoxy-alpha-D-manno-2-octulosonate + phosphate  (system)
   Genes: WP_005645398.1

3. arabinose-5-phosphate isomerase;D-arabinose 5-phosphate isomerase (DARAB5PISOM-RXN), EC 5.3.1.13
   aldehydo-D-arabinose 5-phosphate <=> D-ribulose 5-phosphate  (system)
   Genes: WP_075564415.1